Transport reactions in Homo sapiens (part 6 of 10)
Subsystem of RPMI_8226 (SysBioChalmers/EnzymeConstrained_humanModels), a genome-scale metabolic model of Homo sapiens. It holds 1898 reactions and 334 genes.

909. HMR_6323
   arginine [cytosol] + H+ [inner mitochondria] => arginine [mitochondria] + H+ [mitochondria]
   Genes: SLC25A15
   Evidence: PMID 14598172, 18406340

910. Arginine Mitochondrial Transport via Ornithine Carrier (ARGtm), EC 4.3.2.1
   arginine [cytosol] + H+ [mitochondria] <=> arginine [mitochondria] + H+ [cytosol]
   Genes: SLC25A15
   Evidence: PMID 14598172

911. Transport of Alanine by Y+Lat1 Or Y+Lat2 with Symporter of H (ALAyLATthc)
   alanine [extracellular] + arginine [cytosol] + H+ [extracellular] => alanine [cytosol] + arginine [extracellular] + H+ [cytosol]
   Genes: (SLC7A6 and SLC3A2) or (SLC7A7 and SLC3A2)
   Evidence: PMID 11546643, 18195088

912. Transport of Glutamine by Y+Lat1 Or Y+Lat2 with Symporter of H (GLNyLATthc)
   arginine [cytosol] + glutamine [extracellular] + H+ [extracellular] => arginine [extracellular] + glutamine [cytosol] + H+ [cytosol]
   Genes: (SLC7A6 and SLC3A2) or (SLC7A7 and SLC3A2)
   Evidence: PMID 11546643, 18195088

913. Transport of Leucine by Y+Lat1 Or Y+Lat2 with Symporter of H (LEUyLAThtc)
   arginine [cytosol] + H+ [extracellular] + leucine [extracellular] => arginine [extracellular] + H+ [cytosol] + leucine [cytosol]
   Genes: (SLC7A6 and SLC3A2) or (SLC7A7 and SLC3A2)
   Evidence: PMID 11546643, 18195088

914. Transport of Phenylalanine by Y+Lat1 Or Y+Lat2 with Symport of H (PHEyLATthc)
   arginine [cytosol] + H+ [extracellular] + phenylalanine [extracellular] => arginine [extracellular] + H+ [cytosol] + phenylalanine [cytosol]
   Genes: (SLC7A6 and SLC3A2) or (SLC7A7 and SLC3A2)
   Evidence: PMID 11546643, 18195088

915. HMR_6317
   citrulline [mitochondria] + ornithine [cytosol] + H+ [inner mitochondria] => citrulline [cytosol] + H+ [mitochondria] + ornithine [mitochondria]
   Genes: SLC25A15
   Evidence: PMID 14598172

916. HMR_5831
   citrulline [cytosol] + glycine [extracellular] + Na+ [extracellular] => citrulline [extracellular] + glycine [cytosol] + Na+ [cytosol]
   Genes: SLC7A6
   Evidence: PMID 14770309, 14770310

917. HMR_5836
   alanine [extracellular] + citrulline [cytosol] + Na+ [extracellular] => alanine [cytosol] + citrulline [extracellular] + Na+ [cytosol]
   Genes: SLC7A6
   Evidence: PMID 14770309, 14770310

918. HMR_5841
   citrulline [cytosol] + glutamine [extracellular] + Na+ [extracellular] => citrulline [extracellular] + glutamine [cytosol] + Na+ [cytosol]
   Genes: SLC7A6
   Evidence: PMID 14770309, 14770310

919. HMR_5861
   citrulline [cytosol] + Na+ [extracellular] + phenylalanine [extracellular] => citrulline [extracellular] + Na+ [cytosol] + phenylalanine [cytosol]
   Genes: SLC7A6
   Evidence: PMID 14770309, 14770310

920. HMR_5871
   citrulline [cytosol] + cysteine [extracellular] + Na+ [extracellular] => citrulline [extracellular] + cysteine [cytosol] + Na+ [cytosol]
   Genes: SLC7A6
   Evidence: PMID 14770309, 14770310

921. HMR_5876
   citrulline [cytosol] + leucine [extracellular] + Na+ [extracellular] => citrulline [extracellular] + leucine [cytosol] + Na+ [cytosol]
   Genes: SLC7A6
   Evidence: PMID 14770309, 14770310

922. HMR_5886
   asparagine [extracellular] + citrulline [cytosol] + Na+ [extracellular] => asparagine [cytosol] + citrulline [extracellular] + Na+ [cytosol]
   Genes: SLC7A6
   Evidence: PMID 14770309, 14770310

923. HMR_5901
   citrulline [cytosol] + homoserine [extracellular] + Na+ [extracellular] => citrulline [extracellular] + homoserine [cytosol] + Na+ [cytosol]
   Genes: SLC7A6
   Evidence: PMID 14770309, 14770310

924. HMR_5906
   citrulline [cytosol] + isoleucine [extracellular] + Na+ [extracellular] => citrulline [extracellular] + isoleucine [cytosol] + Na+ [cytosol]
   Genes: SLC7A6
   Evidence: PMID 14770309, 14770310

925. HMR_6318
   citrulline [cytosol] + H+ [cytosol] + ornithine [mitochondria] => citrulline [mitochondria] + H+ [mitochondria] + ornithine [cytosol]
   Genes: SLC25A15
   Evidence: PMID 14598172

926. HMR_6327
   citrulline [mitochondria] + H+ [inner mitochondria] => citrulline [cytosol] + H+ [mitochondria]
   Genes: SLC25A15
   Evidence: PMID 14598172, 8132483

927. Citrulline Mitochondrial Transport via Proton Antiport (CITRtm), EC 3.2.1.14
   citrulline [mitochondria] <=> citrulline [cytosol]
   Genes: SLC25A15
   Evidence: PMID 14598172

928. HMR_9595
   chloride [extracellular] + leucine [extracellular] + 2 Na+ [extracellular] => chloride [cytosol] + leucine [cytosol] + 2 Na+ [cytosol]
   Genes: SLC6A9

929. HMR_9594
   chloride [extracellular] + isoleucine [extracellular] + 2 Na+ [extracellular] => chloride [cytosol] + isoleucine [cytosol] + 2 Na+ [cytosol]
   Genes: SLC6A9

930. HMR_6379
   homoserine [extracellular] + Na+ [extracellular] => homoserine [cytosol] + Na+ [cytosol]
   Genes: SLC7A1
   Evidence: PMID 12845534, 10823827, 11452978, 15632147

931. HMR_6383
   H+ [cytosol] + homoserine [extracellular] + Na+ [extracellular] => H+ [extracellular] + homoserine [cytosol] + Na+ [cytosol]
   Genes: SLC7A1
   Evidence: PMID 12845534

932. HMR_6380
   glutamine [extracellular] + H+ [cytosol] + Na+ [extracellular] => glutamine [cytosol] + H+ [extracellular] + Na+ [cytosol]
   Genes: SLC38A5 or SLC38A1 or SLC38A2
   Evidence: PMID 12845534

933. HMR_8731
   sarcosine [cytosol] <=> sarcosine [mitochondria]

934. HMR_3850
   sarcosine [cytosol] <=> sarcosine [peroxisome]

935. HMR_6371
   glycine [extracellular] + H+ [extracellular] => glycine [cytosol] + H+ [cytosol]
   Genes: SLC36A1 or SLC36A4
   Evidence: PMID 12748860

936. HMR_9606
   glycine [extracellular] + H+ [cytosol] + Na+ [extracellular] => glycine [cytosol] + H+ [extracellular] + Na+ [cytosol]
   Genes: SLC38A5

937. HMR_9616
   chloride [extracellular] + glycine [extracellular] + Na+ [extracellular] => chloride [cytosol] + glycine [cytosol] + Na+ [cytosol]
   Genes: SLC6A9

938. HMR_6377
   cysteine [extracellular] + Na+ [extracellular] => cysteine [cytosol] + Na+ [cytosol]
   Genes: SLC6A15 or SLC1A5 or SLC1A4
   Evidence: PMID 12845534, 10823827, 11452978, 15632147

939. HMR_9599
   chloride [extracellular] + cysteine [extracellular] + 2 Na+ [extracellular] => chloride [cytosol] + cysteine [cytosol] + 2 Na+ [cytosol]
   Genes: SLC6A9

940. HMR_9601
   beta-alanine [extracellular] + chloride [extracellular] + 2 Na+ [extracellular] => beta-alanine [cytosol] + chloride [cytosol] + 2 Na+ [cytosol]
   Genes: SLC6A6 or SLC6A9

941. Chloride Transport via Hydroxide Antiport (2:1) (CLOHtex2), EC 2.7.3.2
   2 chloride [extracellular] + H2O [cytosol] => 2 chloride [cytosol] + H2O [extracellular]
   Genes: SLC26A6
   Evidence: PMID 12759755

942. HMR_6382
   asparagine [extracellular] + H+ [cytosol] + Na+ [extracellular] => asparagine [cytosol] + H+ [extracellular] + Na+ [cytosol]
   Genes: SLC38A5 or SLC38A1 or SLC38A2
   Evidence: PMID 12845534

943. HMR_6372
   alanine [extracellular] + H+ [extracellular] => alanine [cytosol] + H+ [cytosol]
   Genes: SLC36A1 or SLC36A4
   Evidence: PMID 12748860

944. HMR 9605 (HMR_9605)
   alanine [extracellular] + H+ [cytosol] + Na+ [extracellular] => alanine [cytosol] + H+ [extracellular] + Na+ [cytosol]
   Genes: SLC38A5

945. Transport of Hydroxy-Proline (4HPROLTASCT1)
   alanine [extracellular] + Na+ [extracellular] + trans-4-hydroxy-L-proline [cytosol] => alanine [cytosol] + Na+ [cytosol] + trans-4-hydroxy-L-proline [extracellular]
   Genes: SLC1A4
   Evidence: PMID 14502423, 17475673

946. HMR_5413
   H+ [extracellular] + Pi [extracellular] => H+ [cytosol] + Pi [cytosol]
   Genes: SLC20A1 or SLC20A2

947. HMR_5430
   H+ [cytosol] + Na+ [extracellular] => H+ [extracellular] + Na+ [cytosol]
   Genes: SLC9A3 or SLC9A1 or SLC9A5 or SLC9A9

948. HMR_5443
   ATP [cytosol] + glutathionyl-leukotriene C4 [cytosol] + H2O [cytosol] => ADP [cytosol] + glutathionyl-leukotriene C4 [extracellular] + H+ [cytosol] + Pi [cytosol]
   Genes: ABCC5

949. HMR_5444
   ATP [cytosol] + H2O [cytosol] + S-glutathionyl-2-4-dinitrobenzene [cytosol] => ADP [cytosol] + H+ [cytosol] + Pi [cytosol] + S-glutathionyl-2-4-dinitrobenzene [extracellular]
   Genes: ABCC5

950. HMR_5445
   ATP [cytosol] + H2O [cytosol] + S-glutathionyl-ethacrynic acid [cytosol] => ADP [cytosol] + H+ [cytosol] + Pi [cytosol] + S-glutathionyl-ethacrynic acid [extracellular]
   Genes: ABCC5

951. HMR_5446
   ATP [cytosol] + H2O [cytosol] + urate [cytosol] => ADP [cytosol] + H+ [cytosol] + Pi [cytosol] + urate [extracellular]
   Genes: ABCC4
   Evidence: PMID 16586096

952. HMR_5996
   citrate [extracellular] + 3 Na+ [extracellular] => citrate [cytosol] + 3 Na+ [cytosol]
   Genes: SLC7A6
   Evidence: PMID 12739168, 12915942

953. HMR_6059
   H+ [extracellular] + thiamin [extracellular] => H+ [cytosol] + thiamin [cytosol]
   Genes: SLC19A2
   Evidence: PMID 14770311

954. Thiamine Transport in via Proton Antiport (THMt3)
   H+ [cytosol] + thiamin [extracellular] <=> H+ [extracellular] + thiamin [cytosol]
   Genes: SLC19A2

955. HMR_6247
   prostaglandin F2alpha [extracellular] => prostaglandin F2alpha [cytosol]
   Genes: SLC22A1
   Evidence: PMID 12883891, 12856180, 11023036, 1554704, 18021224, 4553030, 793184, 8725559, 8781017, 12739169

956. HMR_6250
   bilirubin-bisglucuronoside [cytosol] <=> bilirubin-bisglucuronoside [extracellular]
   Genes: SLC22A10
   Evidence: PMID 12883891, 12856180, 11023036, 1554704, 18021224, 4553030, 793184, 8725559, 8781017, 12739169

957. HMR_6257
   reverse triiodthyronine [cytosol] <=> reverse triiodthyronine [extracellular]
   Genes: SLCO4A1
   Evidence: PMID 12883891, 12856180, 11023036, 1554704, 18021224, 4553030, 793184, 8725559, 8781017, 12739169

958. HMR_6275
   ascorbate [extracellular] + 2 Na+ [extracellular] => ascorbate [cytosol] + 2 Na+ [cytosol]
   Genes: SLC23A2 or SLC23A1
   Evidence: PMID 12845532

959. HMR_6366
   deoxyguanosine [cytosol] <=> deoxyguanosine [extracellular]
   Genes: SLC29A1 or SLC29A2
   Evidence: PMID 12838422, 12006583, 14747464, 16595656, 17187757, 17279066, 7479738

960. HMR_6367
   deoxyadenosine [cytosol] <=> deoxyadenosine [extracellular]
   Genes: SLC29A1 or SLC29A2
   Evidence: PMID 12838422, 12006583, 14747464, 16595656, 17187757, 17279066, 7479738

961. HMR_6368
   deoxycytidine [cytosol] <=> deoxycytidine [extracellular]
   Genes: SLC29A1 or SLC29A2
   Evidence: PMID 12838422, 12006583, 14747464, 16595656, 17187757, 17279066, 7479738

962. HMR_6369
   deoxyinosine [cytosol] => deoxyinosine [extracellular]
   Genes: SLC29A1 or SLC29A2
   Evidence: PMID 12838422, 12006583, 14747464, 16595656, 17187757, 17279066, 7479738

963. HMR_6406
   ATP [cytosol] + H2O [cytosol] + lipoic acid [extracellular] + 2 Na+ [extracellular] => ADP [cytosol] + H+ [cytosol] + lipoic acid [cytosol] + 2 Na+ [cytosol] + Pi [cytosol]
   Genes: SLC5A6
   Evidence: PMID 16415531

964. HMR_6424
   alpha-tocotrienol [cytosol] <=> alpha-tocotrienol [extracellular]

965. HMR_6439
   gamma-tocotrienol [extracellular] => gamma-tocotrienol [cytosol]

966. HMR_6440
   gamma-tocotrienol [cytosol] <=> gamma-tocotrienol [endoplasmic reticulum]

967. HMR_6462
   gamma-tocopherol [cytosol] <=> gamma-tocopherol [extracellular]

968. HMR_6474
   alpha-tocopherol [cytosol] <=> alpha-tocopherol [extracellular]
   Genes: NPC1L1 and SCARB1

969. HMR_6505
   riboflavin [cytosol] <=> riboflavin [extracellular]

970. HMR_6512
   FAD [cytosol] <=> FAD [extracellular]
   Genes: MTREX or PHPT1 or MTMR1 or TRNT1 or MTMR2 or SGPP1 or MTMR6 or PLPP2 or PLPP3 or SGPP2
   Evidence: PMID 14977409, 17466261

971. HMR_6516
   hydrogen-cyanide [cytosol] <=> hydrogen-cyanide [extracellular]

972. HMR_7109
   benzo[a]pyrene [extracellular] => benzo[a]pyrene [cytosol]

973. HMR_7111
   naphthalene [extracellular] => naphthalene [cytosol]

974. HMR_7113
   aflatoxin B1 [extracellular] => aflatoxin B1 [cytosol]

975. HMR_7115
   trichloroethene [extracellular] => trichloroethene [cytosol]

976. HMR_7117
   bromobenzene [extracellular] => bromobenzene [cytosol]

977. HMR_7119
   7,12-dimethylbenz[a]anthracene [extracellular] => 7,12-dimethylbenz[a]anthracene [cytosol]

978. HMR_7121
   4-(n-nitrosomethylamino)-1-(3-pyridyl)-1-butanone [extracellular] => 4-(n-nitrosomethylamino)-1-(3-pyridyl)-1-butanone [cytosol]

979. HMR_7123
   1-nitronaphthalene [extracellular] => 1-nitronaphthalene [cytosol]

980. HMR_7125
   1,1-dichloroethylene [extracellular] => 1,1-dichloroethylene [cytosol]

981. HMR_7127
   1,2-dibromoethane [extracellular] => 1,2-dibromoethane [cytosol]

982. HMR_7499
   chondroitin sulfate A (GalNAc4S-GlcA) proteoglycan [Golgi apparatus] => chondroitin sulfate A (GalNAc4S-GlcA) proteoglycan [extracellular]
   Genes: SLC29A2

983. HMR_7500
   chondroitin sulfate A (GalNAc4S-GlcA) proteoglycan [extracellular] => chondroitin sulfate A (GalNAc4S-GlcA) proteoglycan [lysosome]

984. HMR_7645
   D-alanine [extracellular] + H+ [extracellular] => D-alanine [cytosol] + H+ [cytosol]
   Genes: SLC36A1

985. HMR_7646
   D-alanine [cytosol] => D-alanine [peroxisome]
   Genes: SLC36A1

986. HMR_7666
   biotin [extracellular] + H+ [extracellular] => biotin [cytosol] + H+ [cytosol]
   Genes: SLC16A1

987. HMR_7667
   ATP [cytosol] + biotin [extracellular] + H2O [cytosol] + 2 Na+ [extracellular] => ADP [cytosol] + biotin [cytosol] + H+ [cytosol] + 2 Na+ [cytosol] + Pi [cytosol]
   Genes: SLC5A6

988. HMR_7680
   cys-gly [extracellular] + 2 H+ [extracellular] => cys-gly [cytosol] + 2 H+ [cytosol]
   Genes: SLC15A1

989. HMR_7690
   PNP [cytosol] <=> PNP [extracellular]

990. HMR_7691
   ATP [cytosol] + cAMP [cytosol] + H2O [cytosol] => ADP [cytosol] + cAMP [extracellular] + H+ [cytosol] + Pi [cytosol]
   Genes: ABCC5 or ABCC4

991. HMR_7692
   ATP [cytosol] + cGMP [cytosol] + H2O [cytosol] => ADP [cytosol] + cGMP [extracellular] + H+ [cytosol] + Pi [cytosol]
   Genes: ABCC5 or ABCC4

992. HMR_7735
   heme [cytosol] <=> heme [extracellular]
   Genes: SLC46A1
   Evidence: PMID 17129779

993. HMR_7896
   ethanolamine [cytosol] <=> ethanolamine [extracellular]

994. HMR 7898 (HMR_7898)
   ITP [cytosol] <=> ITP [extracellular]

995. HMR 7900 (HMR_7900)
   dITP [cytosol] <=> dITP [extracellular]

996. HMR_7904
   Na+ [extracellular] + selenate [extracellular] => Na+ [cytosol] + selenate [cytosol]
   Genes: SLC13A1

997. HMR_7905
   ADP-ribose [cytosol] <=> ADP-ribose [extracellular]
   Genes: CD38

998. HMR_7967
   androsterone-glucuronide [cytosol] + ATP [cytosol] + H2O [cytosol] => ADP [cytosol] + androsterone-glucuronide [extracellular] + H+ [cytosol] + Pi [cytosol]
   Genes: ABCC1

999. HMR_7986
   16-glucuronide-estriol [cytosol] + ATP [cytosol] + H2O [cytosol] => 16-glucuronide-estriol [extracellular] + ADP [cytosol] + H+ [cytosol] + Pi [cytosol]
   Genes: ABCC1

1000. HMR_7990
   5alpha-dihydrotestosterone-glucuronide [cytosol] + ATP [cytosol] + H2O [cytosol] => 5alpha-dihydrotestosterone-glucuronide [extracellular] + ADP [cytosol] + H+ [cytosol] + Pi [cytosol]
   Genes: ABCC1

1001. HMR_7997
   25-hydroxyvitamin D2 [cytosol] <=> 25-hydroxyvitamin D2 [extracellular]

1002. HMR_8080
   3,4-dihydroxyphenylethyleneglycol [cytosol] <=> 3,4-dihydroxyphenylethyleneglycol [extracellular]

1003. HMR_8214
   digalactosylceramidesulfate [cytosol] <=> digalactosylceramidesulfate [extracellular]

1004. HMR_8225
   acetyl-CoA [cytosol] <=> acetyl-CoA [Golgi apparatus]
   Genes: SLC33A1

1005. HMR_8340
   L-arabinose [cytosol] <=> L-arabinose [extracellular]

1006. HMR_8354
   4-aminobutyrate [extracellular] + H+ [extracellular] => 4-aminobutyrate [cytosol] + H+ [cytosol]
   Genes: SLC36A1

1007. HMR_8364
   acetone [extracellular] + H+ [extracellular] => acetone [cytosol] + H+ [cytosol]
   Genes: SLC16A7 or SLC16A3 or SLC16A1

1008. HMR_8365
   acetone [cytosol] + H+ [inner mitochondria] => acetone [mitochondria] + H+ [mitochondria]
   Genes: SLC16A1

1009. HMR 8374 (HMR_8374)
   chitin-component [cytosol] <=> chitin-component [extracellular]

1010. HMR 8567 (HMR_8567)
   maltodecaose [cytosol] <=> maltodecaose [extracellular]

1011. HMR_8586
   maltose [cytosol] <=> maltose [extracellular]
   Genes: SLC2A3

1012. HMR_8612
   aquacob(III)alamin [extracellular] => aquacob(III)alamin [cytosol]

1013. HMR_8633
   ATP [cytosol] + bilirubin-monoglucuronoside [cytosol] + H2O [cytosol] => ADP [cytosol] + bilirubin-monoglucuronoside [extracellular] + H+ [cytosol] + Pi [cytosol]
   Genes: ABCC1

1014. HMR_8636
   cytosine [cytosol] <=> cytosine [extracellular]
   Genes: SLC29A2

1015. HMR_8760
   D-tagatose [extracellular] => D-tagatose [cytosol]

1016. HMR_8846
   dehydroascorbic acid [cytosol] <=> dehydroascorbic acid [extracellular]
   Genes: SLC2A3 or SLC2A1

1017. HMR_8850
   ATP [cytosol] + H2O [cytosol] + testosterone glucuronide [cytosol] => ADP [cytosol] + H+ [cytosol] + Pi [cytosol] + testosterone glucuronide [extracellular]
   Genes: ABCC1

1018. HMR_8854
   thromboxane A2 [cytosol] <=> thromboxane A2 [extracellular]

1019. HMR_8865
   16-hydroxyhexadecanoic acid [cytosol] <=> 16-hydroxyhexadecanoic acid [extracellular]

1020. HMR_8867
   D-xylose [cytosol] <=> D-xylose [extracellular]
   Genes: SLC2A3

1021. HMR_8913
   lactose [Golgi apparatus] => lactose [cytosol]

1022. HMR_8763
   lactose [cytosol] <=> lactose [lysosome]

1023. HMR_8925
   Na+ [extracellular] + NH3 [cytosol] => Na+ [cytosol] + NH3 [extracellular]
   Genes: SLC9A3 or SLC9A1

1024. HMR_8930
   ATP [cytosol] + H2O [cytosol] + 2 Na+ [extracellular] + pantothenate [extracellular] => ADP [cytosol] + H+ [cytosol] + 2 Na+ [cytosol] + pantothenate [cytosol] + Pi [cytosol]
   Genes: SLC5A6

1025. HMR_9173
   XTP [cytosol] <=> XTP [extracellular]

1026. HMR_9183
   ADP-glucose [cytosol] <=> ADP-glucose [extracellular]

1027. HMR 9184 (HMR_9184)
   ADP-mannose [cytosol] <=> ADP-mannose [extracellular]

1028. HMR 9188 (HMR_9188)
   hyodeoxycholate [cytosol] <=> hyodeoxycholate [extracellular]

1029. HMR_9192
   adrenaline [cytosol] <=> adrenaline [extracellular]
   Genes: SLC29A4

1030. HMR_9607
   2 Na+ [extracellular] + pantothenate [extracellular] => 2 Na+ [cytosol] + pantothenate [cytosol]
   Genes: SLC5A6

1031. HMR 9608 (HMR_9608)
   lipoic acid [extracellular] + 2 Na+ [extracellular] => lipoic acid [cytosol] + 2 Na+ [cytosol]
   Genes: SLC5A6

1032. HMR 9609 (HMR_9609)
   biotin [extracellular] + 2 Na+ [extracellular] => biotin [cytosol] + 2 Na+ [cytosol]
   Genes: SLC5A6

1033. HMR_9650
   coproporphyrin III [cytosol] <=> coproporphyrin III [extracellular]

1034. HMR_4312
   D-glucitol [cytosol] <=> D-glucitol [extracellular]
   Genes: ARCN1 or COPE or COPA or COPB1 or COPG2 or COPG1 or COPB2

1035. HMR 9019 (HMR_9019)
   CDP [cytosol] => CDP [mitochondria]

1036. HMR_0169
   hexanoyl-CoA [cytosol] <=> hexanoyl-CoA [mitochondria]
   Genes: DBI

1037. HMR_0578
   acyl-CoA pool [cytosol] => acyl-CoA pool [mitochondria]
   Evidence: PMID 1550861

1038. HMR 0962 (HMR_0962)
   5(S)-HPETE [cytosol] <=> 5(S)-HPETE [mitochondria]

1039. HMR_1187
   5-oxo-(6E)-12-epi-LTB4 [cytosol] <=> 5-oxo-(6E)-12-epi-LTB4 [mitochondria]

1040. HMR 1243 (HMR_1243)
   20-COOH-10,11-dihydro-LTB4 [cytosol] <=> 20-COOH-10,11-dihydro-LTB4 [mitochondria]

1041. HMR_2116
   vitamin D3 [cytosol] + H+ [inner mitochondria] => H+ [mitochondria] + vitamin D3 [mitochondria]
   Genes: FOSL1

1042. HMR_3762
   2-methyl-3-oxopropanoate [cytosol] <=> 2-methyl-3-oxopropanoate [mitochondria]

1043. HMR_3818
   L-glutamate 5-semialdehyde [cytosol] <=> L-glutamate 5-semialdehyde [mitochondria]

1044. HMR_3971
   fumarate [cytosol] + Pi [mitochondria] => fumarate [mitochondria] + Pi [cytosol]
   Genes: SLC25A10

1045. HMR 4266 (HMR_4266)
   nicotinamide D-ribonucleotide [cytosol] <=> nicotinamide D-ribonucleotide [mitochondria]

1046. HMR_4720
   pantetheine [cytosol] <=> pantetheine [mitochondria]

1047. HMR_4729
   N-pantothenoylcysteine [cytosol] <=> N-pantothenoylcysteine [mitochondria]

1048. HMR_4743
   5-aminolevulinate [cytosol] <=> 5-aminolevulinate [mitochondria]

1049. HMR_4754
   protoporphyrinogen IX [cytosol] => protoporphyrinogen IX [mitochondria]
   Genes: ABCB6

1050. HMR 4756 (HMR_4756)
   protoporphyrin [cytosol] <=> protoporphyrin [mitochondria]
   Genes: ABCB6

1051. HMR_4760
   heme [cytosol] <=> heme [mitochondria]
   Genes: ABCB6
   Evidence: PMID 17785948

1052. HMR_4870
   malonate [cytosol] + Pi [mitochondria] => malonate [mitochondria] + Pi [cytosol]
   Genes: SLC25A10
   Evidence: PMID 14598172, 10585886, 4424886, 4441366, 5099217, 8329439

1053. HMR_4914
   CoA [cytosol] <=> CoA [mitochondria]
   Genes: SLC25A16
   Evidence: PMID 14598172

1054. HMR_4979
   thymine [cytosol] => thymine [mitochondria]
   Evidence: PMID 12838422, 168203, 3728675, 8438778, 12006583, 14747464, 16595656, 17187757, 17279066, 6778226, 7479738, 7419607, 1260500

1055. HMR_4997
   deoxyguanosine [cytosol] => deoxyguanosine [mitochondria]
   Genes: SLC29A1 or SLC29A2
   Evidence: PMID 12006583, 16595656, 17187757, 3566277

1056. HMR_5033
   thymidine [cytosol] <=> thymidine [mitochondria]
   Genes: SLC29A1
   Evidence: PMID 12838422, 12006583, 14747464, 16595656, 17187757, 17279066, 7479738

1057. HMR_5036
   guanosine [mitochondria] => guanosine [cytosol]
   Genes: SLC29A1
   Evidence: PMID 12838422, 12006583, 14747464, 16595656, 17187757, 17279066, 7479738

1058. HMR_5037
   guanosine [cytosol] <=> guanosine [extracellular]
   Genes: SLC29A1 or SLC29A2
   Evidence: PMID 12838422, 12006583, 14747464, 16595656, 17187757, 17279066, 7479738

1059. HMR_7729
   guanosine [cytosol] <=> guanosine [lysosome]
   Genes: SLC29A3

1060. HMR_5043
   Pi [cytosol] + H+ [inner mitochondria] => H+ [mitochondria] + Pi [mitochondria]
   Genes: SLC25A3
   Evidence: PMID 14598172, 18406340, 2670944, 8132483

1061. HMR_5222
   mitoApo-[ACP] [cytosol] => mitoApo-[ACP] [mitochondria]

1062. HMR_6328
   ADP [cytosol] + ATP [mitochondria] <=> ADP [mitochondria] + ATP [cytosol]
   Genes: SLC25A5 or SLC25A4 or ENSG00000169100
   Evidence: PMID 1459, 18406340, 8132483, 14598172

1063. HMR_6338
   ATP [mitochondria] + dATP [cytosol] => ATP [cytosol] + dATP [mitochondria]
   Genes: SLC25A19
   Evidence: PMID 14598172

1064. HMR_6339
   ATP [mitochondria] + dGTP [cytosol] => ATP [cytosol] + dGTP [mitochondria]
   Genes: SLC25A19
   Evidence: PMID 14598172

1065. HMR_6340
   ATP [mitochondria] + dUTP [cytosol] => ATP [cytosol] + dUTP [mitochondria]
   Genes: SLC25A19
   Evidence: PMID 14598172

1066. HMR_6341
   ADP [mitochondria] + dATP [cytosol] => ADP [cytosol] + dATP [mitochondria]
   Genes: SLC25A19
   Evidence: PMID 14598172

1067. HMR_6342
   ADP [mitochondria] + dGTP [cytosol] => ADP [cytosol] + dGTP [mitochondria]
   Genes: SLC25A19
   Evidence: PMID 14598172

1068. HMR_6343
   ADP [mitochondria] + dUTP [cytosol] => ADP [cytosol] + dUTP [mitochondria]
   Genes: SLC25A19
   Evidence: PMID 14598172

1069. HMR_6431
   13-carboxy-alpha-tocotrienol [cytosol] => 13-carboxy-alpha-tocotrienol [mitochondria]

1070. HMR_6438
   3-carboxy-alpha-chromanol [cytosol] <=> 3-carboxy-alpha-chromanol [mitochondria]

1071. HMR_6446
   13-carboxy-gamma-tocotrienol [cytosol] => 13-carboxy-gamma-tocotrienol [mitochondria]

1072. HMR_6454
   gamma-carboxyethyl-hydroxychroman [mitochondria] => gamma-carboxyethyl-hydroxychroman [cytosol]

1073. HMR_6469
   13-carboxy-gamma-tocopherol [cytosol] => 13-carboxy-gamma-tocopherol [mitochondria]

1074. HMR_6481
   13-carboxy-alpha-tocopherol [cytosol] => 13-carboxy-alpha-tocopherol [mitochondria]

1075. HMR_6902
   all-trans-decaprenyl-diphosphate [cytosol] <=> all-trans-decaprenyl-diphosphate [mitochondria]

1076. HMR_7638
   H+ [cytosol] => H+ [mitochondria]
   Genes: SLC25A14 or UCP2

1077. HMR_7708
   glyoxalate [cytosol] <=> glyoxalate [mitochondria]

1078. HMR_7719
   uridine [cytosol] <=> uridine [mitochondria]
   Genes: SLC29A1

1079. HMR_7723
   cytidine [cytosol] <=> cytidine [mitochondria]
   Genes: SLC29A1

1080. HMR 7757 (HMR_7757)
   succinyl-CoA [cytosol] + H+ [inner mitochondria] => H+ [mitochondria] + succinyl-CoA [mitochondria]
   Genes: DBI

1081. HMR 7758 (HMR_7758)
   choloyl-CoA [cytosol] + H+ [inner mitochondria] => choloyl-CoA [mitochondria] + H+ [mitochondria]
   Genes: DBI

1082. HMR_7769
   SAH [cytosol] + SAM [mitochondria] <=> SAH [mitochondria] + SAM [cytosol]
   Genes: SLC25A26
   Evidence: PMID 14674884

1083. HMR_7833
   ATP [mitochondria] + dTTP [cytosol] => ATP [cytosol] + dTTP [mitochondria]
   Genes: SLC25A19

1084. HMR_7834
   ADP [mitochondria] + dTTP [cytosol] => ADP [cytosol] + dTTP [mitochondria]
   Genes: SLC25A19

1085. HMR_7845
   ADP [mitochondria] + dCTP [cytosol] => ADP [cytosol] + dCTP [mitochondria]
   Genes: SLC25A19

1086. HMR_7846
   ATP [mitochondria] + dCTP [cytosol] => ATP [cytosol] + dCTP [mitochondria]
   Genes: SLC25A19

1087. HMR_7998
   25-hydroxyvitamin D2 [cytosol] <=> 25-hydroxyvitamin D2 [mitochondria]

1088. HMR_8009
   calcidiol [cytosol] <=> calcidiol [mitochondria]

1089. HMR_8356
   acetaldehyde [cytosol] <=> acetaldehyde [mitochondria]

1090. HMR_8475
   deoxycytidine [cytosol] <=> deoxycytidine [mitochondria]
   Genes: SLC29A1 or SLC29A2
   Evidence: PMID 12838422, 12006583, 14747464, 16595656, 17187757, 17279066, 7479738

1091. HMR 8505 (HMR_8505)
   lactaldehyde [cytosol] <=> lactaldehyde [mitochondria]

1092. HMR 8510 (HMR_8510)
   (R)-S-lactoylglutathione [cytosol] <=> (R)-S-lactoylglutathione [mitochondria]

1093. HMR_8562
   indole-3-acetaldehyde [cytosol] <=> indole-3-acetaldehyde [mitochondria]

1094. HMR_8614
   cob(II)alamin [cytosol] => cob(II)alamin [mitochondria]
   Genes: ENSG00000151611

1095. HMR_8657
   choline [cytosol] <=> choline [mitochondria]

1096. HMR 8776 (HMR_8776)
   hydroxypyruvate [cytosol] <=> hydroxypyruvate [mitochondria]

1097. HMR 1104 (HMR_1104)
   leukotriene B4 [cytosol] <=> leukotriene B4 [peroxisome]

1098. HMR_1188
   5-oxo-(6E)-12-epi-LTB4 [cytosol] <=> 5-oxo-(6E)-12-epi-LTB4 [peroxisome]

1099. HMR 1242 (HMR_1242)
   20-COOH-10,11-dihydro-LTB4 [cytosol] <=> 20-COOH-10,11-dihydro-LTB4 [peroxisome]

1100. HMR_1286
   leukotriene E4 [cytosol] => leukotriene E4 [peroxisome]

1101. HMR_1443
   (R)-mevalonate [cytosol] <=> (R)-mevalonate [peroxisome]
   Genes: SLC16A1
   Evidence: PMID 17180682

1102. HMR_2407
   (6Z,9Z,12Z,15Z,18Z)-tetracosapentaenoyl-CoA [cytosol] <=> (6Z,9Z,12Z,15Z,18Z)-tetracosapentaenoyl-CoA [peroxisome]
   Genes: ABCD1

1103. HMR_2509
   (6Z,9Z,12Z,15Z,18Z,21Z)-tetracosahexaenoyl-CoA [cytosol] <=> (6Z,9Z,12Z,15Z,18Z,21Z)-tetracosahexaenoyl-CoA [peroxisome]
   Genes: ABCD1

1104. HMR_3008
   ATP [cytosol] + H2O [cytosol] + propanoyl-CoA [cytosol] => ADP [cytosol] + H+ [cytosol] + Pi [cytosol] + propanoyl-CoA [peroxisome]
   Genes: IDH3G or ABCD1 or SLC6A8 or SSR4 or BCAP31
   Evidence: PMID 18619829

1105. HMR_3017
   (13Z)-eicosenoyl-CoA [cytosol] + ATP [cytosol] + H2O [cytosol] => (13Z)-eicosenoyl-CoA [peroxisome] + ADP [cytosol] + H+ [cytosol] + Pi [cytosol]
   Genes: IDH3G or ABCD1 or SLC6A8 or SSR4 or BCAP31
   Evidence: PMID 18619829

1106. HMR 3018 (HMR_3018)
   tricosanoyl-CoA [cytosol] <=> tricosanoyl-CoA [peroxisome]
   Genes: ABCD1

1107. HMR_3020
   (15Z)-tetracosenoyl-CoA [cytosol] => (15Z)-tetracosenoyl-CoA [peroxisome]
   Genes: ABCD1

1108. HMR 3021 (HMR_3021)
   12,15,18,21-tetracosatetraenoyl-CoA [cytosol] <=> 12,15,18,21-tetracosatetraenoyl-CoA [peroxisome]
   Genes: ABCD1

1109. HMR_3022
   hexacosanoyl-CoA [cytosol] <=> hexacosanoyl-CoA [peroxisome]
   Genes: ABCD1
   Evidence: PMID 18757502

1110. HMR 3023 (HMR_3023)
   hexacosenoyl-CoA [cytosol] => hexacosenoyl-CoA [peroxisome]
   Genes: ABCD1

1111. HMR_3024
   (9Z,12Z,15Z,18Z,21Z)-tetracosapentaenoyl-CoA [cytosol] <=> (9Z,12Z,15Z,18Z,21Z)-tetracosapentaenoyl-CoA [peroxisome]
   Genes: ABCD1

1112. HMR_3025
   (9Z,12Z,15Z,18Z)-tetracosatetraenoyl-CoA [cytosol] <=> (9Z,12Z,15Z,18Z)-tetracosatetraenoyl-CoA [peroxisome]
   Genes: ABCD1

1113. HMR_3473
   AMP [peroxisome] + ATP [cytosol] => AMP [cytosol] + ATP [peroxisome]
   Genes: SLC25A17
   Evidence: PMID 16756494, 9874197, 12445829, 14598172, 18406340, 9759482

1114. HMR_4393
   DHAP [cytosol] <=> DHAP [peroxisome]
   Evidence: PMID 17045662

1115. HMR_4908
   ADP [cytosol] + ATP [peroxisome] <=> ADP [peroxisome] + ATP [cytosol]
   Genes: NME1-NME2 or NME3 or NME4 or NME7 or AK9 or NME6 or NME1 or NME2
   Evidence: PMID 1459, 18406340, 8132483, 14598172

1116. HMR_7590
   acylglycerone-phosphate [cytosol] <=> acylglycerone-phosphate [peroxisome]

1117. HMR_7596
   alkyl-glycerone-3-phosphate [cytosol] <=> alkyl-glycerone-3-phosphate [peroxisome]

1118. HMR_8414
   O2- [cytosol] <=> O2- [peroxisome]

1119. HMR_8754
   hypoxanthine [cytosol] => hypoxanthine [peroxisome]

1120. HMR_8756
   ethanol [cytosol] <=> ethanol [peroxisome]

1121. HMR_1094
   leukotriene A4 [cytosol] <=> leukotriene A4 [nucleus]

1122. HMR_4274
   deamido-NAD [cytosol] <=> deamido-NAD [nucleus]

1123. HMR_4277
   NH3 [cytosol] <=> NH3 [nucleus]

1124. HMR_4535
   CMP-N-acetylneuraminate [cytosol] <=> CMP-N-acetylneuraminate [nucleus]
   Genes: SLC35A1

1125. HMR 6617 (HMR_6617)
   thioredoxin [cytosol] <=> thioredoxin [nucleus]

1126. HMR 6619 (HMR_6619)
   oxidized thioredoxin [cytosol] <=> oxidized thioredoxin [nucleus]

1127. HMR_7653
   5-pp-inspP5 [cytosol] <=> 5-pp-inspP5 [nucleus]

1128. HMR_7664
   biocytin [cytosol] <=> biocytin [nucleus]

1129. HMR_7765
   SAM [cytosol] <=> SAM [nucleus]

1130. HMR_7792
   GTP [cytosol] <=> GTP [nucleus]

1131. HMR_7796
   UTP [cytosol] <=> UTP [nucleus]
   Genes: (NUP160 and NUP133 and NUP37 and NUP98 and NUP107 and NUP43 and NUP85) or NUP50 or NUP188 or NUP93 or NUP88 or NUP155 or NUP153 or NUP214 or NUP210 or NUP42 or NUP54 or NUP58 or RANBP2 or NUP205 or NUP35 or NUP62CL or NUP62 or LENG9

1132. HMR_8024
   [protein]-L-lysine [cytosol] <=> [protein]-L-lysine [nucleus]

1133. HMR_8028
   [protein]-N6,N6,N6-trimethyl-L-lysine [nucleus] => [protein]-N6,N6,N6-trimethyl-L-lysine [endoplasmic reticulum]

1134. HMR_8082
   cGMP [cytosol] <=> cGMP [nucleus]

1135. HMR_8412
   O2- [cytosol] <=> O2- [nucleus]

1136. HMR 8476 (HMR_8476)
   deoxycytidine [cytosol] <=> deoxycytidine [nucleus]
   Genes: SLC29A1 or SLC29A2
   Evidence: PMID 12838422, 12006583, 14747464, 16595656, 17187757, 17279066, 7479738

1137. HMR_8639
   DNA [cytosol] <=> DNA [nucleus]
   Genes: NUP160 and TPR and NDC1 and NUP133 and NUP37 and SEH1L and NUP50 and AAAS and NUP188 and RAE1 and NUP93 and NUP88 and NUP98 and NUP107 and NUP155 and GLE1 and NUP43 and NUP153 and NUP85 and NUP214 and NUP210 and NUP42 and NUP54 and NUP58 and RANBP2 and AHCTF1 and NUP205 and SEC13 and DDX19B and NUP35 and POM121 and NUP62

1138. HMR_8789
   nicotinamide D-ribonucleotide [cytosol] <=> nicotinamide D-ribonucleotide [nucleus]

1139. HMR_8828
   PI pool [cytosol] <=> PI pool [nucleus]

1140. HMR_8840
   1D-myo-inositol-1,3,4,6-tetrakisphosphate [cytosol] <=> 1D-myo-inositol-1,3,4,6-tetrakisphosphate [nucleus]

1141. HMR_8844
   1D-myo-inositol-bisdiphosphate-tetrakisphosphate [cytosol] <=> 1D-myo-inositol-bisdiphosphate-tetrakisphosphate [nucleus]

1142. HMR_0929
   PAPS [cytosol] <=> PAPS [lysosome]

1143. HMR_1917
   cholesterol [cytosol] <=> cholesterol [lysosome]
   Genes: HDLBP or NPC1

1144. HMR_5046
   cholesterol [lysosome] <=> cholesterol [mitochondria]
   Genes: STARD3

1145. HMR_3987
   chitobiose [extracellular] => chitobiose [lysosome]
   Evidence: PMID 17267599

1146. HMR_4887
   H2O [cytosol] => H2O [lysosome]
   Evidence: PMID 3888072, 4684694

1147. HMR_4907
   ADP [lysosome] + ATP [cytosol] => ADP [cytosol] + ATP [lysosome]
   Genes: NME1-NME2 or NME3 or NME4 or NME7 or AK9 or NME6 or NME1 or NME2
   Evidence: PMID 1459, 18406340, 8132483, 14598172

1148. HMR_5047
   Pi [lysosome] => Pi [cytosol]
   Genes: SLC25A19
   Evidence: PMID 8691743

1149. HMR_5048
   arginine [lysosome] => arginine [cytosol]
   Genes: SLC36A1
   Evidence: PMID 17466261, 7718542, 10049700, 10072483, 10391915, 10574970, 11004451, 11311135, 11389679, 11557028, 11564694, 11742812, 11827462, 12117417, 12824232, 14574404, 14770310, 7690540, 9751058, 9759917, 12883891, 16288981, 1904693, 4424190, 6432599, 9868191, 15465786, 16082501

1150. HMR_5049
   asparagine [lysosome] => asparagine [cytosol]
   Genes: SLC36A1
   Evidence: PMID 11452978

1151. HMR_5050
   aspartate [lysosome] => aspartate [cytosol]
   Genes: SLC36A1

1152. HMR_5051
   cysteine [lysosome] => cysteine [cytosol]
   Genes: SLC36A1
   Evidence: PMID 911815

1153. HMR_5052
   glutamine [lysosome] => glutamine [cytosol]
   Genes: SLC36A1
   Evidence: PMID 11311135, 11742806, 15280038, 16785209, 9829974

1154. HMR_5053
   glycine [lysosome] => glycine [cytosol]
   Genes: SLC36A1
   Evidence: PMID 16171773, 911815

1155. HMR_5054
   histidine [lysosome] => histidine [cytosol]
   Genes: SLC36A1
   Evidence: PMID 14770310, 11004451, 15465786, 16082501, 17466261, 7718542, 10049700, 10072483, 10391915, 10574970, 11311135, 11389679, 11557028, 11564694, 11742812, 11827462, 12117417, 12824232, 14574404, 7690540, 9751058, 9759917, 12883891, 16288981, 1904693, 4424190, 6432599, 9868191

1156. HMR_5055
   leucine [lysosome] => leucine [cytosol]
   Genes: SLC36A1
   Evidence: PMID 911815, 12930836, 16288981

1157. HMR_5056
   lysine [lysosome] => lysine [cytosol]
   Genes: SLC36A1
   Evidence: PMID 17466261, 7718542, 10049700, 10072483, 10391915, 10574970, 11004451, 11311135, 11389679, 11557028, 11564694, 11742812, 11827462, 12117417, 12824232, 14574404, 14770310, 7690540, 9751058, 9759917, 12883891, 16288981, 1904693, 4424190, 6432599, 9868191, 15465786, 16082501

1158. HMR_5057
   methionine [lysosome] => methionine [cytosol]
   Genes: SLC36A1
   Evidence: PMID 12930836, 16288981, 911815, 10049700, 10574970, 11389679, 11557028, 11564694, 12824232, 14574404

1159. HMR_5058
   phenylalanine [lysosome] => phenylalanine [cytosol]
   Genes: SLC36A1
   Evidence: PMID 10049700, 10574970, 11389679, 11557028, 11564694, 12824232, 14574404

1160. HMR_5059
   proline [lysosome] => proline [cytosol]
   Genes: SLC36A1
   Evidence: PMID 11004451, 911815

1161. HMR_5060
   serine [lysosome] => serine [cytosol]
   Genes: SLC36A1
   Evidence: PMID 11004451, 911815

1162. HMR_5061
   tryptophan [lysosome] => tryptophan [cytosol]
   Genes: SLC36A1

1163. HMR_5062
   tyrosine [lysosome] => tyrosine [cytosol]
   Genes: SLC36A1
   Evidence: PMID 12930836, 16288981, 911815, 10049700, 10574970, 11389679, 11557028, 11564694, 12824232, 14574404

1164. HMR_5063
   valine [lysosome] => valine [cytosol]
   Genes: SLC36A1

1165. HMR_5064
   alanine [lysosome] => alanine [cytosol]
   Genes: SLC36A1
   Evidence: PMID 4684694, 911815

1166. HMR_5065
   isoleucine [lysosome] => isoleucine [cytosol]
   Genes: SLC36A1
   Evidence: PMID 11004451, 11078698, 11311135, 11742806, 16785209, 911815

1167. HMR_5066
   threonine [lysosome] => threonine [cytosol]
   Genes: SLC36A1
   Evidence: PMID 911815

1168. HMR_5067
   glutamate [lysosome] => glutamate [cytosol]
   Genes: SLC36A1

1169. HMR_5204
   apoA1 [extracellular] => apoA1 [lysosome]
   Evidence: PMID 12006608

1170. HMR_5214
   haptoglobin [extracellular] => haptoglobin [lysosome]

1171. HMR_7196
   H+ [cytosol] + N-acetylneuraminate [cytosol] <=> H+ [lysosome] + N-acetylneuraminate [lysosome]
   Genes: SLC17A5

1172. HMR_7224
   heparan sulfate proteoglycan [extracellular] => heparan sulfate proteoglycan [lysosome]

1173. HMR_7374
   keratan sulfate I [extracellular] => keratan sulfate I [lysosome]

1174. HMR_7454
   keratan sulfate II (core 2-linked) [extracellular] => keratan sulfate II (core 2-linked) [lysosome]

1175. HMR_7483
   keratan sulfate II (core 4-linked) [extracellular] => keratan sulfate II (core 4-linked) [lysosome]

1176. HMR_7512
   chondroitin sulfate B - dermatan sulfate (IdoA2S-GalNAc4S) proteoglycan [extracellular] => chondroitin sulfate B - dermatan sulfate (IdoA2S-GalNAc4S) proteoglycan [lysosome]

1177. HMR_7524
   chondroitin sulfate C (GalNAc6S-GlcA) proteoglycan [extracellular] => chondroitin sulfate C (GalNAc6S-GlcA) proteoglycan [lysosome]

1178. HMR_7540
   chondroitin sulfate D (GlcNAc6S-GlcA2S) proteoglycan [extracellular] => chondroitin sulfate D (GlcNAc6S-GlcA2S) proteoglycan [lysosome]

1179. HMR_7556
   chondroitin sulfate E (GalNAc4,6diS-GlcA) proteoglycan [extracellular] => chondroitin sulfate E (GalNAc4,6diS-GlcA) proteoglycan [lysosome]

1180. HMR_7570
   hyaluronate [extracellular] => hyaluronate [lysosome]

1181. HMR_7581
   PA6 [extracellular] => PA6 [lysosome]